Biosynthesis of amino acids - Pantoea sp. PSNIH2
KEGG pathway panp01230
Organism: Pantoea sp. PSNIH2 (Prokaryotes > Bacteria > Enterobacteria > Pantoea)
The steps and any description are KEGG's general ones. This genome's genes are matched to them by orthology.
Class: Pathway map

[Valine/isoleucine biosynthesis, pyruvate => valine / 2-oxobutanoate => isoleucine (module M00019, complete in this genome)]
(1) Pyruvate => (S)-2-Acetolactate. (S)-2-Acetolactate + CO2 <=> 2 Pyruvate (R00226, EC 2.2.1.6). Catalysed by acetolactate synthase I/II/III large subunit: PSNIH2_01805, PSNIH2_14505, PSNIH2_16690, PSNIH2_17360; acetolactate synthase I/III small subunit: ilvH (PSNIH2_14500); acetolactate synthase II small subunit: ilvM (PSNIH2_16685).
(2) (S)-2-Acetolactate <=> 3-Hydroxy-3-methyl-2-oxobutanoic acid (R05071, EC 1.1.1.86). Catalysed by ketol-acid reductoisomerase: PSNIH2_16660.
(3) 3-Hydroxy-3-methyl-2-oxobutanoic acid => (R)-2,3-Dihydroxy-3-methylbutanoate. (R)-2,3-Dihydroxy-3-methylbutanoate + NADP+ <=> 3-Hydroxy-3-methyl-2-oxobutanoic acid + NADPH + H+ (R04440, EC 1.1.1.86). Catalysed by ketol-acid reductoisomerase: PSNIH2_16660.
- Alternative to steps 2-3: (S)-2-Acetolactate => (R)-2,3-Dihydroxy-3-methylbutanoate. (R)-2,3-Dihydroxy-3-methylbutanoate + NADP+ <=> (S)-2-Acetolactate + NADPH + H+ (R04439, EC 1.1.1.86). Catalysed by ketol-acid reductoisomerase: PSNIH2_16660.
(4) (R)-2,3-Dihydroxy-3-methylbutanoate => 3-Methyl-2-oxobutanoic acid. (R)-2,3-Dihydroxy-3-methylbutanoate <=> 3-Methyl-2-oxobutanoic acid + H2O (R04441, EC 4.2.1.9). Catalysed by dihydroxy-acid dehydratase: PSNIH2_16675.
(5) 3-Methyl-2-oxobutanoic acid <=> L-Valine. L-Valine + 2-Oxoglutarate <=> 3-Methyl-2-oxobutanoic acid + L-Glutamate (R01214, EC 2.6.1.42). Catalysed by branched-chain amino acid aminotransferase: PSNIH2_16680.
(6) New starting compound: 2-Oxobutanoate => (S)-2-Aceto-2-hydroxybutanoate. Pyruvate + 2-Oxobutanoate <=> (S)-2-Aceto-2-hydroxybutanoate + CO2 (R08648, EC 2.2.1.6). Catalysed by acetolactate synthase I/II/III large subunit: PSNIH2_01805, PSNIH2_14505, PSNIH2_16690, PSNIH2_17360; acetolactate synthase I/III small subunit: ilvH; acetolactate synthase II small subunit: ilvM.
(7) (S)-2-Aceto-2-hydroxybutanoate <=> (R)-3-Hydroxy-3-methyl-2-oxopentanoate (R05069, EC 1.1.1.86). Catalysed by ketol-acid reductoisomerase: PSNIH2_16660.
(8) (R)-3-Hydroxy-3-methyl-2-oxopentanoate => (R)-2,3-Dihydroxy-3-methylpentanoate. (R)-2,3-Dihydroxy-3-methylpentanoate + NADP+ <=> (R)-3-Hydroxy-3-methyl-2-oxopentanoate + NADPH + H+ (R05068, EC 1.1.1.86). Catalysed by ketol-acid reductoisomerase: PSNIH2_16660.
(9) (R)-2,3-Dihydroxy-3-methylpentanoate => (S)-3-Methyl-2-oxopentanoic acid. (R)-2,3-Dihydroxy-3-methylpentanoate <=> (S)-3-Methyl-2-oxopentanoic acid + H2O (R05070, EC 4.2.1.9). Catalysed by dihydroxy-acid dehydratase: PSNIH2_16675.
(10) (S)-3-Methyl-2-oxopentanoic acid <=> L-Isoleucine. L-Isoleucine + 2-Oxoglutarate <=> (S)-3-Methyl-2-oxopentanoic acid + L-Glutamate (R02199, EC 2.6.1.42). Catalysed by branched-chain amino acid aminotransferase: PSNIH2_16680.

[Lysine biosynthesis, succinyl-DAP pathway, aspartate => lysine (module M00016, complete in this genome)]
(1) L-Aspartate => 4-Phospho-L-aspartate. ATP + L-Aspartate <=> ADP + 4-Phospho-L-aspartate (R00480, EC 2.7.2.4). Catalysed by aspartate kinase: PSNIH2_19580; bifunctional aspartokinase / homoserine dehydrogenase 1: thrA (PSNIH2_14755); bifunctional aspartokinase / homoserine dehydrogenase 2: metL (PSNIH2_16825).
(2) 4-Phospho-L-aspartate => L-Aspartate 4-semialdehyde. L-Aspartate 4-semialdehyde + Orthophosphate + NADP+ <=> 4-Phospho-L-aspartate + NADPH + H+ (R02291, EC 1.2.1.11). Catalysed by aspartate-semialdehyde dehydrogenase: PSNIH2_18735.
(3) L-Aspartate 4-semialdehyde => (2S,4S)-4-Hydroxy-2,3,4,5-tetrahydrodipicolinate. L-Aspartate 4-semialdehyde + Pyruvate <=> (2S,4S)-4-Hydroxy-2,3,4,5-tetrahydrodipicolinate + H2O (R10147, EC 4.3.3.7). Catalysed by 4-hydroxy-tetrahydrodipicolinate synthase: PSNIH2_03445, PSNIH2_14250.
(4) (2S,4S)-4-Hydroxy-2,3,4,5-tetrahydrodipicolinate => 2,3,4,5-Tetrahydrodipicolinate. 2,3,4,5-Tetrahydrodipicolinate + NAD+ + H2O <=> (2S,4S)-4-Hydroxy-2,3,4,5-tetrahydrodipicolinate + NADH + H+ (R04198, EC 1.17.1.8). Catalysed by 4-hydroxy-tetrahydrodipicolinate reductase: PSNIH2_14660. Alternatively: 2,3,4,5-Tetrahydrodipicolinate + NADP+ + H2O <=> (2S,4S)-4-Hydroxy-2,3,4,5-tetrahydrodipicolinate + NADPH + H+ (R04199, EC 1.17.1.8). Catalysed by 4-hydroxy-tetrahydrodipicolinate reductase: PSNIH2_14660.
(5) 2,3,4,5-Tetrahydrodipicolinate => N-Succinyl-2-L-amino-6-oxoheptanedioate. Succinyl-CoA + 2,3,4,5-Tetrahydrodipicolinate + H2O <=> CoA + N-Succinyl-2-L-amino-6-oxoheptanedioate (R04365, EC 2.3.1.117). Catalysed by 2,3,4,5-tetrahydropyridine-2,6-dicarboxylate N-succinyltransferase: dapD (PSNIH2_14040).
(6) N-Succinyl-2-L-amino-6-oxoheptanedioate => N-Succinyl-LL-2,6-diaminoheptanedioate. N-Succinyl-LL-2,6-diaminoheptanedioate + 2-Oxoglutarate <=> N-Succinyl-2-L-amino-6-oxoheptanedioate + L-Glutamate (R04475, EC 2.6.1.17). Catalysed by acetylornithine/N-succinyldiaminopimelate aminotransferase: argD (PSNIH2_18990).
(7) N-Succinyl-LL-2,6-diaminoheptanedioate => LL-2,6-Diaminoheptanedioate. N-Succinyl-LL-2,6-diaminoheptanedioate + H2O <=> Succinate + LL-2,6-Diaminoheptanedioate (R02734, EC 3.5.1.18). Catalysed by succinyl-diaminopimelate desuccinylase: PSNIH2_03480.
(8) LL-2,6-Diaminoheptanedioate <=> meso-2,6-Diaminoheptanedioate (R02735, EC 5.1.1.7). Catalysed by diaminopimelate epimerase: dapF (PSNIH2_16490).
(9) meso-2,6-Diaminoheptanedioate => L-Lysine. meso-2,6-Diaminoheptanedioate <=> L-Lysine + CO2 (R00451, EC 4.1.1.20). Catalysed by diaminopimelate decarboxylase: PSNIH2_02005.

[Methionine biosynthesis, aspartate => homoserine => methionine (module M00017, complete in this genome)]
(1) L-Aspartate => 4-Phospho-L-aspartate. Reaction R00480 (PSNIH2_19580, thrA, metL), as in step 1 of module M00016.
(2) 4-Phospho-L-aspartate => L-Aspartate 4-semialdehyde. Reaction R02291 (PSNIH2_18735), as in step 2 of module M00016.
(3) L-Aspartate 4-semialdehyde => L-Homoserine. L-Homoserine + NAD+ <=> L-Aspartate 4-semialdehyde + NADH + H+ (R01773, EC 1.1.1.3). Catalysed by bifunctional aspartokinase / homoserine dehydrogenase 1: thrA; bifunctional aspartokinase / homoserine dehydrogenase 2: metL. Alternatively: L-Homoserine + NADP+ <=> L-Aspartate 4-semialdehyde + NADPH + H+ (R01775, EC 1.1.1.3). Catalysed by bifunctional aspartokinase / homoserine dehydrogenase 1: thrA; bifunctional aspartokinase / homoserine dehydrogenase 2: metL.
(4) L-Homoserine => O-Succinyl-L-homoserine. Succinyl-CoA + L-Homoserine <=> CoA + O-Succinyl-L-homoserine (R01777, EC 2.3.1.46). Catalysed by homoserine O-succinyltransferase/O-acetyltransferase: PSNIH2_19555.
(5) O-Succinyl-L-homoserine => L-Cystathionine. O-Succinyl-L-homoserine + L-Cysteine <=> L-Cystathionine + Succinate (R03260, EC 2.5.1.48). Catalysed by cystathionine gamma-synthase: PSNIH2_16830.
(6) From the product of step 3: L-Homoserine => O-Phospho-L-homoserine. ATP + L-Homoserine <=> ADP + O-Phospho-L-homoserine (R01771, EC 2.7.1.39). Catalysed by homoserine kinase: PSNIH2_14750.
(7) O-Phospho-L-homoserine => L-Cystathionine. Reaction R13363. No gene is listed for this step.
(8) L-Cystathionine => L-Homocysteine. L-Cystathionine + H2O <=> L-Homocysteine + Ammonia + Pyruvate (R01286, EC 4.4.1.13). Catalysed by cysteine-S-conjugate beta-lyase: PSNIH2_01315; cysteine-S-conjugate beta-lyase: PSNIH2_06220.
(9) L-Homocysteine => L-Methionine. 5-Methyltetrahydrofolate + L-Homocysteine <=> Tetrahydrofolate + L-Methionine (R00946, EC 2.1.1.13). Catalysed by 5-methyltetrahydrofolate--homocysteine methyltransferase: metH (PSNIH2_19560). Alternatively: 5-Methyltetrahydropteroyltri-L-glutamate + L-Homocysteine <=> Tetrahydropteroyltri-L-glutamate + L-Methionine (R04405, EC 2.1.1.14). Catalysed by 5-methyltetrahydropteroyltriglutamate--homocysteine methyltransferase: PSNIH2_16385.

[Histidine biosynthesis, PRPP => histidine (module M00026, complete in this genome)]
(1) 5-Phospho-alpha-D-ribose 1-diphosphate => 1-(5-Phospho-D-ribosyl)-ATP. 1-(5-Phospho-D-ribosyl)-ATP + Diphosphate <=> ATP + 5-Phospho-alpha-D-ribose 1-diphosphate (R01071, EC 2.4.2.17). Catalysed by ATP phosphoribosyltransferase: hisG (PSNIH2_05225).
(2) 1-(5-Phospho-D-ribosyl)-ATP => Phosphoribosyl-AMP. 1-(5-Phospho-D-ribosyl)-ATP + H2O <=> Phosphoribosyl-AMP + Diphosphate (R04035, EC 3.6.1.31). Catalysed by phosphoribosyl-AMP cyclohydrolase / phosphoribosyl-ATP pyrophosphohydrolase: PSNIH2_05190.
(3) Phosphoribosyl-AMP => 5-(5-Phospho-D-ribosylaminoformimino)-1-(5-phosphoribosyl)-imidazole-4-carboxamide. Phosphoribosyl-AMP + H2O <=> 5-(5-Phospho-D-ribosylaminoformimino)-1-(5-phosphoribosyl)-imidazole-4-carboxamide (R04037, EC 3.5.4.19). Catalysed by phosphoribosyl-AMP cyclohydrolase / phosphoribosyl-ATP pyrophosphohydrolase: PSNIH2_05190.
(4) 5-(5-Phospho-D-ribosylaminoformimino)-1-(5-phosphoribosyl)-imidazole-4-carboxamide <=> N-(5'-Phospho-D-1'-ribulosylformimino)-5-amino-1-(5''-phospho-D-ribosyl)-4-imidazolecarboxamide (R04640, EC 5.3.1.16). Catalysed by phosphoribosylformimino-5-aminoimidazole carboxamide ribotide isomerase: PSNIH2_05200.
(5) N-(5'-Phospho-D-1'-ribulosylformimino)-5-amino-1-(5''-phospho-D-ribosyl)-4-imidazolecarboxamide => D-erythro-1-(Imidazol-4-yl)glycerol 3-phosphate. N-(5'-Phospho-D-1'-ribulosylformimino)-5-amino-1-(5''-phospho-D-ribosyl)-4-imidazolecarboxamide + L-Glutamine <=> D-erythro-1-(Imidazol-4-yl)glycerol 3-phosphate + 1-(5'-Phosphoribosyl)-5-amino-4-imidazolecarboxamide + L-Glutamate (R04558, EC 4.3.2.10). Catalysed by imidazole glycerol-phosphate synthase subunit HisF: PSNIH2_05195; imidazole glycerol-phosphate synthase subunit HisH: hisH (PSNIH2_05205).
(6) D-erythro-1-(Imidazol-4-yl)glycerol 3-phosphate => 3-(Imidazol-4-yl)-2-oxopropyl phosphate. D-erythro-1-(Imidazol-4-yl)glycerol 3-phosphate <=> 3-(Imidazol-4-yl)-2-oxopropyl phosphate + H2O (R03457, EC 4.2.1.19). Catalysed by imidazoleglycerol-phosphate dehydratase / histidinol-phosphatase: PSNIH2_05210.
(7) 3-(Imidazol-4-yl)-2-oxopropyl phosphate => L-Histidinol phosphate. L-Histidinol phosphate + 2-Oxoglutarate <=> 3-(Imidazol-4-yl)-2-oxopropyl phosphate + L-Glutamate (R03243, EC 2.6.1.9). Catalysed by histidinol-phosphate aminotransferase: PSNIH2_05215.
(8) L-Histidinol phosphate => L-Histidinol. L-Histidinol phosphate + H2O <=> L-Histidinol + Orthophosphate (R03013, EC 3.1.3.15). Catalysed by imidazoleglycerol-phosphate dehydratase / histidinol-phosphatase: PSNIH2_05210.
(9) L-Histidinol => L-Histidinal. L-Histidinol + NAD+ <=> L-Histidinal + NADH + H+ (R03012, EC 1.1.1.23). Catalysed by histidinol dehydrogenase: hisD (PSNIH2_05220).
(10) L-Histidinal => L-Histidine. L-Histidinal + H2O + NAD+ <=> L-Histidine + NADH + H+ (R01163, EC 1.1.1.23). Catalysed by histidinol dehydrogenase: hisD.

[Shikimate pathway, phosphoenolpyruvate + erythrose-4P => chorismate (module M00022, complete in this genome)]
(1) Phosphoenolpyruvate + D-Erythrose 4-phosphate => 2-Dehydro-3-deoxy-D-arabino-heptonate 7-phosphate. Phosphoenolpyruvate + D-Erythrose 4-phosphate + H2O <=> 2-Dehydro-3-deoxy-D-arabino-heptonate 7-phosphate + Orthophosphate (R01826, EC 2.5.1.54). Catalysed by 3-deoxy-7-phosphoheptulonate synthase: PSNIH2_02635, PSNIH2_08830, PSNIH2_11870.
(2) 2-Dehydro-3-deoxy-D-arabino-heptonate 7-phosphate => 3-Dehydroquinate. 2-Dehydro-3-deoxy-D-arabino-heptonate 7-phosphate <=> 3-Dehydroquinate + Orthophosphate (R03083, EC 4.2.3.4). Catalysed by 3-dehydroquinate synthase: aroB (PSNIH2_18920).
(3) 3-Dehydroquinate => 3-Dehydroshikimate. 3-Dehydroquinate <=> 3-Dehydroshikimate + H2O (R03084, EC 4.2.1.10). Catalysed by 3-dehydroquinate dehydratase I: PSNIH2_07020; 3-dehydroquinate dehydratase II: PSNIH2_16190.
(4) 3-Dehydroshikimate => Shikimate. Shikimate + NADP+ <=> 3-Dehydroshikimate + NADPH + H+ (R02413, EC 1.1.1.25). Catalysed by shikimate dehydrogenase: PSNIH2_19335.
(5) Shikimate => Shikimate 3-phosphate. ATP + Shikimate <=> ADP + Shikimate 3-phosphate (R02412, EC 2.7.1.71). Catalysed by shikimate kinase: PSNIH2_12935, aroK (PSNIH2_18915).
(6) Shikimate 3-phosphate => 5-O-(1-Carboxyvinyl)-3-phosphoshikimate. Phosphoenolpyruvate + Shikimate 3-phosphate <=> Orthophosphate + 5-O-(1-Carboxyvinyl)-3-phosphoshikimate (R03460, EC 2.5.1.19). Catalysed by 3-phosphoshikimate 1-carboxyvinyltransferase: PSNIH2_11035.
(7) 5-O-(1-Carboxyvinyl)-3-phosphoshikimate => Chorismate. 5-O-(1-Carboxyvinyl)-3-phosphoshikimate <=> Chorismate + Orthophosphate (R01714, EC 4.2.3.5). Catalysed by chorismate synthase: PSNIH2_04040.

[Tryptophan biosynthesis, chorismate => tryptophan (module M00023, complete in this genome)]
(1) Chorismate => Anthranilate. Chorismate + Ammonia <=> Anthranilate + Pyruvate + H2O (R00985, EC 4.1.3.27). Catalysed by anthranilate synthase component I: PSNIH2_07535; anthranilate synthase component II: PSNIH2_07530. Alternatively: Chorismate + L-Glutamine <=> Anthranilate + Pyruvate + L-Glutamate (R00986, EC 4.1.3.27). Catalysed by anthranilate synthase component I: PSNIH2_07535; anthranilate synthase component II: PSNIH2_07530.
(2) Anthranilate => N-(5-Phospho-D-ribosyl)anthranilate. N-(5-Phospho-D-ribosyl)anthranilate + Diphosphate <=> Anthranilate + 5-Phospho-alpha-D-ribose 1-diphosphate (R01073, EC 2.4.2.18). Catalysed by anthranilate phosphoribosyltransferase: PSNIH2_07525.
(3) N-(5-Phospho-D-ribosyl)anthranilate <=> 1-(2-Carboxyphenylamino)-1-deoxy-D-ribulose 5-phosphate (R03509, EC 5.3.1.24). Catalysed by indole-3-glycerol phosphate synthase / phosphoribosylanthranilate isomerase: PSNIH2_07520.
(4) 1-(2-Carboxyphenylamino)-1-deoxy-D-ribulose 5-phosphate => Indoleglycerol phosphate. 1-(2-Carboxyphenylamino)-1-deoxy-D-ribulose 5-phosphate <=> Indoleglycerol phosphate + CO2 + H2O (R03508, EC 4.1.1.48). Catalysed by indole-3-glycerol phosphate synthase / phosphoribosylanthranilate isomerase: PSNIH2_07520.
(5) Indoleglycerol phosphate => L-Tryptophan. L-Serine + Indoleglycerol phosphate <=> L-Tryptophan + D-Glyceraldehyde 3-phosphate + H2O (R02722, EC 4.2.1.20). Catalysed by tryptophan synthase alpha chain: PSNIH2_07510; tryptophan synthase beta chain: PSNIH2_07515.

[Glycolysis, core module involving three-carbon compounds (module M00002, complete in this genome)]
(1) Glycerone phosphate <=> D-Glyceraldehyde 3-phosphate. D-Glyceraldehyde 3-phosphate <=> Glycerone phosphate (R01015, EC 5.3.1.1). Catalysed by triosephosphate isomerase (TIM): PSNIH2_16920.
(2) D-Glyceraldehyde 3-phosphate <=> 3-Phospho-D-glyceroyl phosphate. D-Glyceraldehyde 3-phosphate + Orthophosphate + NAD+ <=> 3-Phospho-D-glyceroyl phosphate + NADH + H+ (R01061, EC 1.2.1.12). Catalysed by glyceraldehyde 3-phosphate dehydrogenase (phosphorylating): PSNIH2_07305.
(3) 3-Phospho-D-glyceroyl phosphate <=> 3-Phospho-D-glycerate. ATP + 3-Phospho-D-glycerate <=> ADP + 3-Phospho-D-glyceroyl phosphate (R01512, EC 2.7.2.3). Catalysed by phosphoglycerate kinase: PSNIH2_01830.
(4) 3-Phospho-D-glycerate <=> 2-Phospho-D-glycerate. 2-Phospho-D-glycerate <=> 3-Phospho-D-glycerate (R01518, EC 5.4.2.11). Catalysed by 2,3-bisphosphoglycerate-dependent phosphoglycerate mutase: gpmA (PSNIH2_11865); 2,3-bisphosphoglycerate-dependent phosphoglycerate mutase: PSNIH2_14780.
(5) 2-Phospho-D-glycerate <=> Phosphoenolpyruvate. 2-Phospho-D-glycerate <=> Phosphoenolpyruvate + H2O (R00658, EC 4.2.1.11). Catalysed by enolase 1/2/3: eno (PSNIH2_02370).
(6) Phosphoenolpyruvate => Pyruvate. ATP + Pyruvate <=> ADP + Phosphoenolpyruvate (R00200, EC 2.7.1.40). Catalysed by pyruvate kinase: PSNIH2_06445, PSNIH2_08755.

[Ornithine biosynthesis, glutamate => ornithine (module M00028, complete in this genome)]
(1) L-Glutamate => N-Acetyl-L-glutamate. Acetyl-CoA + L-Glutamate <=> CoA + N-Acetyl-L-glutamate (R00259, EC 2.3.1.1). Catalysed by amino-acid N-acetyltransferase: PSNIH2_02200.
(2) N-Acetyl-L-glutamate => N-Acetyl-L-glutamate 5-phosphate. ATP + N-Acetyl-L-glutamate <=> ADP + N-Acetyl-L-glutamate 5-phosphate (R02649, EC 2.7.2.8). Catalysed by acetylglutamate kinase: PSNIH2_16795.
(3) N-Acetyl-L-glutamate 5-phosphate => N-Acetyl-L-glutamate 5-semialdehyde. N-Acetyl-L-glutamate 5-semialdehyde + Orthophosphate + NADP+ <=> N-Acetyl-L-glutamate 5-phosphate + NADPH + H+ (R03443, EC 1.2.1.38). Catalysed by N-acetyl-gamma-glutamyl-phosphate reductase: PSNIH2_16800.
(4) N-Acetyl-L-glutamate 5-semialdehyde => N-Acetylornithine. N-Acetylornithine + 2-Oxoglutarate <=> N-Acetyl-L-glutamate 5-semialdehyde + L-Glutamate (R02283, EC 2.6.1.11). Catalysed by acetylornithine/N-succinyldiaminopimelate aminotransferase: argD.
(5) N-Acetylornithine => L-Ornithine. N-Acetylornithine + H2O <=> Acetate + L-Ornithine (R00669, EC 3.5.1.16). Catalysed by acetylornithine deacetylase: PSNIH2_16805.

[Pentose phosphate pathway, non-oxidative phase, fructose-6P => ribose-5P (module M00007, complete in this genome)]
(1) D-Fructose 6-phosphate + D-Glyceraldehyde 3-phosphate <=> D-Erythrose 4-phosphate + D-Xylulose 5-phosphate (R01067, EC 2.2.1.1). Catalysed by transketolase: PSNIH2_01815, PSNIH2_03620, PSNIH2_04230, PSNIH2_04235, PSNIH2_04890, PSNIH2_04895.
(2) D-Erythrose 4-phosphate + D-Fructose 6-phosphate <=> Sedoheptulose 7-phosphate + D-Glyceraldehyde 3-phosphate. Sedoheptulose 7-phosphate + D-Glyceraldehyde 3-phosphate <=> D-Erythrose 4-phosphate + D-Fructose 6-phosphate (R08575, EC 2.2.1.2). Catalysed by transaldolase: PSNIH2_03625, PSNIH2_14735.
(3) Sedoheptulose 7-phosphate + D-Glyceraldehyde 3-phosphate <=> D-Ribose 5-phosphate + D-Xylulose 5-phosphate (R01641, EC 2.2.1.1). Catalysed by transketolase: PSNIH2_01815, PSNIH2_03620, PSNIH2_04230, PSNIH2_04235, PSNIH2_04890, PSNIH2_04895.
(4) D-Xylulose 5-phosphate <=> D-Ribulose 5-phosphate. D-Ribulose 5-phosphate <=> D-Xylulose 5-phosphate (R01529, EC 5.1.3.1). Catalysed by ribulose-phosphate 3-epimerase: PSNIH2_18935.
(5) D-Ribulose 5-phosphate <=> D-Ribose 5-phosphate. D-Ribose 5-phosphate <=> D-Ribulose 5-phosphate (R01056, EC 5.3.1.6). Catalysed by ribose 5-phosphate isomerase A: PSNIH2_01860.

[Serine biosynthesis, glycerate-3P => serine (module M00020, complete in this genome)]
(1) 3-Phospho-D-glycerate <=> 3-Phosphonooxypyruvate. 3-Phospho-D-glycerate + NAD+ <=> 3-Phosphonooxypyruvate + NADH + H+ (R01513, EC 1.1.1.95). Catalysed by D-3-phosphoglycerate dehydrogenase / 2-oxoglutarate reductase: PSNIH2_01865.
(2) 3-Phosphonooxypyruvate <=> O-Phospho-L-serine. O-Phospho-L-serine + 2-Oxoglutarate <=> 3-Phosphonooxypyruvate + L-Glutamate (R04173, EC 2.6.1.52). Catalysed by phosphoserine aminotransferase: PSNIH2_11040.
(3) O-Phospho-L-serine => L-Serine. O-Phospho-L-serine + H2O <=> L-Serine + Orthophosphate (R00582, EC 3.1.3.3). Catalysed by phosphoserine phosphatase: serB (PSNIH2_14835).

[Phenylalanine biosynthesis, chorismate => phenylpyruvate => phenylalanine (module M00024, complete in this genome)]
(1) Chorismate <=> Prephenate (R01715, EC 5.4.99.5). Catalysed by chorismate mutase / prephenate dehydratase: pheA (PSNIH2_02650); chorismate mutase / prephenate dehydrogenase: tyrA (PSNIH2_02640).
(2) Prephenate => Phenylpyruvate. Prephenate <=> Phenylpyruvate + H2O + CO2 (R01373, EC 4.2.1.51). Catalysed by chorismate mutase / prephenate dehydratase: pheA.
(3) Phenylpyruvate => L-Phenylalanine. L-Phenylalanine + 2-Oxoglutarate <=> Phenylpyruvate + L-Glutamate (R00694, EC 2.6.1.1, 2.6.1.57, 2.6.1.9). Catalysed by aspartate aminotransferase: PSNIH2_10945; histidinol-phosphate aminotransferase: PSNIH2_05215; aromatic-amino-acid transaminase: PSNIH2_19715.

[Tyrosine biosynthesis, chorismate => HPP => tyrosine (module M00025, complete in this genome)]
(1) Chorismate => Prephenate. Reaction R01715 (pheA, tyrA), as in step 1 of module M00024.
(2) Prephenate => 3-(4-Hydroxyphenyl)pyruvate. Prephenate + NAD+ <=> 3-(4-Hydroxyphenyl)pyruvate + CO2 + NADH + H+ (R01728, EC 1.3.1.12). Catalysed by chorismate mutase / prephenate dehydrogenase: tyrA.
(3) 3-(4-Hydroxyphenyl)pyruvate => L-Tyrosine. L-Tyrosine + 2-Oxoglutarate <=> 3-(4-Hydroxyphenyl)pyruvate + L-Glutamate (R00734, EC 2.6.1.1, 2.6.1.57, 2.6.1.9). Catalysed by aspartate aminotransferase: PSNIH2_10945; histidinol-phosphate aminotransferase: PSNIH2_05215; aromatic-amino-acid transaminase: PSNIH2_19715.

[Citrate cycle, first carbon oxidation, oxaloacetate => 2-oxoglutarate (module M00010, complete in this genome)]
(1) Oxaloacetate + Acetyl-CoA => Citrate. Citrate + CoA <=> Acetyl-CoA + H2O + Oxaloacetate (R00351, EC 2.3.3.1). Catalysed by citrate synthase: gltA (PSNIH2_12030).
(2) Citrate => Isocitrate. Citrate <=> cis-Aconitate + H2O (R01325, EC 4.2.1.3). Catalysed by aconitate hydratase: PSNIH2_07585; aconitate hydratase 2 / 2-methylisocitrate dehydratase: PSNIH2_14285. Then: Isocitrate <=> cis-Aconitate + H2O (R01900, EC 4.2.1.3). Catalysed by aconitate hydratase: PSNIH2_07585; aconitate hydratase 2 / 2-methylisocitrate dehydratase: PSNIH2_14285. Alternatively: Citrate <=> Isocitrate (R01324, EC 4.2.1.3). Catalysed by aconitate hydratase: PSNIH2_07585; aconitate hydratase 2 / 2-methylisocitrate dehydratase: PSNIH2_14285.
(3) Isocitrate => 2-Oxoglutarate. Isocitrate + NADP+ <=> Oxalosuccinate + NADPH + H+ (R01899, EC 1.1.1.42). Catalysed by isocitrate dehydrogenase: PSNIH2_10055. Then: Oxalosuccinate <=> 2-Oxoglutarate + CO2 (R00268, EC 1.1.1.42). Catalysed by isocitrate dehydrogenase: PSNIH2_10055. Alternatively: Isocitrate + NADP+ <=> 2-Oxoglutarate + CO2 + NADPH + H+ (R00267, EC 1.1.1.42). Catalysed by isocitrate dehydrogenase: PSNIH2_10055.

[Proline biosynthesis, glutamate => proline (module M00015, complete in this genome)]
(1) L-Glutamate => L-Glutamyl 5-phosphate. ATP + L-Glutamate <=> ADP + L-Glutamyl 5-phosphate (R00239, EC 2.7.2.11). Catalysed by glutamate 5-kinase: PSNIH2_13595.
(2) L-Glutamyl 5-phosphate => L-Glutamate 5-semialdehyde. L-Glutamate 5-semialdehyde + Orthophosphate + NADP+ <=> L-Glutamyl 5-phosphate + NADPH + H+ (R03313, EC 1.2.1.41). Catalysed by glutamate-5-semialdehyde dehydrogenase: PSNIH2_13590.
(3) L-Glutamate 5-semialdehyde => (S)-1-Pyrroline-5-carboxylate. L-Glutamate 5-semialdehyde <=> (S)-1-Pyrroline-5-carboxylate + H2O (R03314). Non-enzymatic.
(4) (S)-1-Pyrroline-5-carboxylate => L-Proline. L-Proline + NADP+ <=> (S)-1-Pyrroline-5-carboxylate + NADPH + H+ (R01251, EC 1.5.1.2). Catalysed by pyrroline-5-carboxylate reductase: PSNIH2_12960.

[Arginine biosynthesis, ornithine => arginine (module M00844, complete in this genome)]
(1) Carbamoyl phosphate + L-Ornithine => L-Citrulline. Carbamoyl phosphate + L-Ornithine <=> Orthophosphate + L-Citrulline (R01398, EC 2.1.3.3). Catalysed by ornithine carbamoyltransferase: PSNIH2_15690.
(2) L-Citrulline + L-Aspartate => N-(L-Arginino)succinate. ATP + L-Citrulline + L-Aspartate <=> AMP + Diphosphate + N-(L-Arginino)succinate (R01954, EC 6.3.4.5). Catalysed by argininosuccinate synthase: PSNIH2_16790.
(3) N-(L-Arginino)succinate => L-Arginine + Fumarate. N-(L-Arginino)succinate <=> Fumarate + L-Arginine (R01086, EC 4.3.2.1). Catalysed by argininosuccinate lyase: PSNIH2_16785.

[Cysteine biosynthesis, serine => cysteine (module M00021, complete in this genome)]
(1) L-Serine => O-Acetyl-L-serine. L-Serine + Acetyl-CoA <=> O-Acetyl-L-serine + CoA (R00586, EC 2.3.1.30). Catalysed by serine O-acetyltransferase: cysE (PSNIH2_16965).
(2) O-Acetyl-L-serine + Hydrogen sulfide => L-Cysteine. O-Acetyl-L-serine + Hydrogen sulfide <=> L-Cysteine + Acetate (R00897, EC 2.5.1.47). Catalysed by cysteine synthase: PSNIH2_03725.

[Isoleucine biosynthesis, pyruvate => 2-oxobutanoate (module M00535, partly present)]
(1) Pyruvate => (R)-2-Methylmalate. Reaction R07399. No gene is listed for this step.
(2) (R)-2-Methylmalate => 2-Methylmaleate. (R)-2-Methylmalate <=> 2-Methylmaleate + H2O (R03896, EC 4.2.1.35). Catalysed by 3-isopropylmalate/(R)-2-methylmalate dehydratase large subunit: PSNIH2_14520; 3-isopropylmalate/(R)-2-methylmalate dehydratase small subunit: leuD (PSNIH2_14525).
(3) 2-Methylmaleate => D-erythro-3-Methylmalate. 2-Methylmaleate + H2O <=> D-erythro-3-Methylmalate (R03898, EC 4.2.1.35). Catalysed by 3-isopropylmalate/(R)-2-methylmalate dehydratase large subunit: PSNIH2_14520; 3-isopropylmalate/(R)-2-methylmalate dehydratase small subunit: leuD.
(4) D-erythro-3-Methylmalate => 2-Oxobutanoate. 2-Oxobutanoate + CO2 + NADH + H+ <=> D-erythro-3-Methylmalate + NAD+ (R00994, EC 1.1.1.85). Catalysed by 3-isopropylmalate dehydrogenase: PSNIH2_14515.

[Cysteine biosynthesis, methionine => cysteine (module M00609, partly present)]
(1) L-Methionine => S-Adenosyl-L-methionine. Orthophosphate + Diphosphate + S-Adenosyl-L-methionine <=> ATP + L-Methionine + H2O (R00177, EC 2.5.1.6). Catalysed by S-adenosylmethionine synthetase: PSNIH2_01720.
(2) S-Adenosyl-L-methionine => S-Adenosyl-L-homocysteine. Reaction R10404. No gene is listed for this step.
(3) S-Adenosyl-L-homocysteine => S-Ribosyl-L-homocysteine. S-Adenosyl-L-homocysteine + H2O <=> S-Ribosyl-L-homocysteine + Adenine (R00194, EC 3.2.2.9). Catalysed by adenosylhomocysteine nucleosidase: PSNIH2_14065.
(4) S-Ribosyl-L-homocysteine => L-Homocysteine. S-Ribosyl-L-homocysteine <=> (S)-4,5-Dihydroxypentane-2,3-dione + L-Homocysteine (R01291, EC 4.4.1.21). Catalysed by S-ribosylhomocysteine lyase: PSNIH2_02590.
(5) L-Homocysteine => L-Cystathionine. Reaction R10305. No gene is listed for this step.
(6) L-Cystathionine => L-Cysteine. Reaction R01001. No gene is listed for this step.

[Formaldehyde assimilation, ribulose monophosphate pathway (module M00345, partly present)]
(1) D-Ribulose 5-phosphate + Formaldehyde <=> D-arabino-Hex-3-ulose 6-phosphate. Reaction R05338. No gene is listed for this step.
(2) D-arabino-Hex-3-ulose 6-phosphate <=> D-Fructose 6-phosphate. Reaction R05339. No gene is listed for this step.
(3) D-Fructose 6-phosphate <=> D-Fructose 1,6-bisphosphate. ATP + D-Fructose 6-phosphate <=> ADP + D-Fructose 1,6-bisphosphate (R00756, EC 2.7.1.11). Catalysed by 6-phosphofructokinase 1: PSNIH2_16935.
(4) D-Fructose 1,6-bisphosphate <=> D-Glyceraldehyde 3-phosphate. D-Fructose 1,6-bisphosphate <=> Glycerone phosphate + D-Glyceraldehyde 3-phosphate (R01068, EC 4.1.2.13). Catalysed by fructose-bisphosphate aldolase, class II: PSNIH2_01835; fructose-bisphosphate aldolase, class I: PSNIH2_04945.

[Further reactions]
- N-Acetyl-L-citrulline => L-Citrulline. N-Acetyl-L-citrulline + H2O <=> Acetate + L-Citrulline (R09107, EC 3.5.1.16). Catalysed by acetylornithine deacetylase: PSNIH2_16805.
- L-Threonine => 2-Oxobutanoate. L-Threonine <=> 2-Oxobutanoate + Ammonia (R00996, EC 4.3.1.19). Catalysed by threonine dehydratase: PSNIH2_16670.
- O-Phospho-L-homoserine => L-Threonine. O-Phospho-L-homoserine + H2O <=> L-Threonine + Orthophosphate (R01466, EC 4.2.3.1). Catalysed by threonine synthase: PSNIH2_14745.
- Prephenate => L-Arogenate. Oxaloacetate + L-Arogenate <=> L-Aspartate + Prephenate (R01731, EC 2.6.1.57). Catalysed by aromatic-amino-acid transaminase: PSNIH2_19715.
- L-Arogenate => L-Phenylalanine. L-Arogenate <=> L-Phenylalanine + H2O + CO2 (R00691, EC 4.2.1.51). Catalysed by chorismate mutase / prephenate dehydratase: pheA.
- D-Ribose 5-phosphate => 5-Phospho-alpha-D-ribose 1-diphosphate. ATP + D-Ribose 5-phosphate <=> AMP + 5-Phospho-alpha-D-ribose 1-diphosphate (R01049, EC 2.7.6.1). Catalysed by ribose-phosphate pyrophosphokinase: PSNIH2_09210.
- L-Aspartate 4-semialdehyde => L-2,4-Diaminobutanoate. L-Glutamate + L-Aspartate 4-semialdehyde <=> 2-Oxoglutarate + L-2,4-Diaminobutanoate (R06977, EC 2.6.1.76). Catalysed by diaminobutyrate-2-oxoglutarate transaminase: PSNIH2_00030.
- 3-Methyl-2-oxobutanoic acid => alpha-Isopropylmalate. alpha-Isopropylmalate + CoA <=> Acetyl-CoA + 3-Methyl-2-oxobutanoic acid + H2O (R01213, EC 2.3.3.13). Catalysed by 2-isopropylmalate synthase: PSNIH2_14510.
- alpha-Isopropylmalate => (2R,3S)-3-Isopropylmalate. (2R,3S)-3-Isopropylmalate <=> alpha-Isopropylmalate (R10170, EC 4.2.1.33). Catalysed by 3-isopropylmalate/(R)-2-methylmalate dehydratase large subunit: PSNIH2_14520; 3-isopropylmalate/(R)-2-methylmalate dehydratase small subunit: leuD.
- (2R,3S)-3-Isopropylmalate => 4-Methyl-2-oxopentanoate. (2R,3S)-3-Isopropylmalate + NAD+ <=> 4-Methyl-2-oxopentanoate + CO2 + NADH + H+ (R10052, EC 1.1.1.85). Catalysed by 3-isopropylmalate dehydrogenase: PSNIH2_14515.
- L-Aspartate <=> Oxaloacetate. L-Aspartate + 2-Oxoglutarate <=> Oxaloacetate + L-Glutamate (R00355, EC 2.6.1.1). Catalysed by aspartate aminotransferase: PSNIH2_10945.
- L-Aspartate => L-Asparagine. ATP + L-Aspartate + L-Glutamine + H2O <=> AMP + Diphosphate + L-Asparagine + L-Glutamate (R00578, EC 6.3.5.4). Catalysed by asparagine synthase (glutamine-hydrolysing): asnB (PSNIH2_12165).
- L-Glutamate => L-Glutamine. ATP + L-Glutamate + Ammonia <=> ADP + Orthophosphate + L-Glutamine (R00253, EC 6.3.1.2). Catalysed by glutamine synthetase: glnA (PSNIH2_17240).
- L-Glutamine => L-Glutamate. 2 L-Glutamate + NADP+ <=> L-Glutamine + 2-Oxoglutarate + NADPH + H+ (R00114, EC 1.4.1.13). Catalysed by glutamate synthase (NADPH) large chain: gltB (PSNIH2_16030); glutamate synthase (NADPH) small chain: PSNIH2_16035.
- L-Threonine <=> Glycine. L-Threonine <=> Glycine + Acetaldehyde (R00751, EC 4.1.2.48). Catalysed by threonine aldolase: PSNIH2_11160.
- Glycine <=> L-Serine. 5,10-Methylenetetrahydrofolate + Glycine + H2O <=> Tetrahydrofolate + L-Serine (R00945, EC 2.1.2.1). Catalysed by glycine hydroxymethyltransferase: PSNIH2_03115.
- L-Serine => Pyruvate. L-Serine <=> Pyruvate + Ammonia (R00220, EC 4.3.1.17, 4.3.1.19). Catalysed by L-serine dehydratase: PSNIH2_07145; threonine dehydratase: PSNIH2_16670.
- 2-Oxoglutarate <=> L-Glutamate. L-Alanine + 2-Oxoglutarate <=> Pyruvate + L-Glutamate (R00258, EC 2.6.1.2). Catalysed by alanine-synthesizing transaminase: PSNIH2_04280.
- (S)-1-Pyrroline-5-carboxylate => L-Proline. L-Proline + NAD+ <=> (S)-1-Pyrroline-5-carboxylate + NADH + H+ (R01248, EC 1.5.1.2). Catalysed by pyrroline-5-carboxylate reductase: PSNIH2_12960.
- O-Phospho-L-serine => L-Cysteine. O-Phospho-L-serine + Hydrogen sulfide <=> L-Cysteine + Orthophosphate (R07274, EC 2.5.1.47). Catalysed by cysteine synthase: PSNIH2_03725.
- O-Acetyl-L-serine => S-Sulfo-L-cysteine. O-Acetyl-L-serine + Thiosulfate <=> S-Sulfo-L-cysteine + Acetate (R03132, EC 2.5.1.144). Catalysed by S-sulfo-L-cysteine synthase (O-acetyl-L-serine-dependent): cysM (PSNIH2_03685).
- L-Histidinol => L-Histidine. L-Histidinol + 2 NAD+ + H2O <=> L-Histidine + 2 NADH + 2 H+ (R01158, EC 1.1.1.23). Catalysed by histidinol dehydrogenase: hisD.
- L-Leucine <=> 4-Methyl-2-oxopentanoate. L-Leucine + 2-Oxoglutarate <=> 4-Methyl-2-oxopentanoate + L-Glutamate (R01090, EC 2.6.1.42). Catalysed by branched-chain amino acid aminotransferase: PSNIH2_16680.

[Modules complete in this genome]
- Valine/isoleucine biosynthesis, pyruvate => valine / 2-oxobutanoate => isoleucine (M00019)
- Serine biosynthesis, glycerate-3P => serine (M00020)
- Cysteine biosynthesis, serine => cysteine (M00021)
- Shikimate pathway, phosphoenolpyruvate + erythrose-4P => chorismate (M00022)
- Tryptophan biosynthesis, chorismate => tryptophan (M00023)
- Phenylalanine biosynthesis, chorismate => phenylpyruvate => phenylalanine (M00024)
- Tyrosine biosynthesis, chorismate => HPP => tyrosine (M00025)
- Histidine biosynthesis, PRPP => histidine (M00026)
- Ornithine biosynthesis, glutamate => ornithine (M00028)
- Citrate cycle, first carbon oxidation, oxaloacetate => 2-oxoglutarate (M00010)
- Glycolysis, core module involving three-carbon compounds (M00002)
- PRPP biosynthesis, ribose-5P => PRPP (M00005)
- Pentose phosphate pathway, non-oxidative phase, fructose-6P => ribose-5P (M00007)
- Proline biosynthesis, glutamate => proline (M00015)
- Lysine biosynthesis, succinyl-DAP pathway, aspartate => lysine (M00016)
- Methionine biosynthesis, aspartate => homoserine => methionine (M00017)
- Threonine biosynthesis, aspartate => homoserine => threonine (M00018)
- Isoleucine biosynthesis, threonine => 2-oxobutanoate => isoleucine (M00570)
- Leucine biosynthesis, 2-oxoisovalerate => 2-oxoisocaproate (M00432)
- Arginine biosynthesis, ornithine => arginine (M00844)
